A KEGG organism pathway
Organism: Paenibacillus sp. FSL R5-0345 (Prokaryotes > Bacteria > Bacilli > Paenibacillus)
Derived from the reference map by orthology, which does not show that the pathway is active here.

## Reactions
Dolichyl phosphate D-mannose + [Protein]-L-serine => (Man)1 (Ser/Thr)1. Dolichyl phosphate D-mannose + [Protein]-L-serine <=> Dolichyl phosphate + G13027 (R07620, EC 2.4.1.109). Catalysed by dolichyl-phosphate-mannose-protein mannosyltransferase: R50345_03110.

The pathway described above: Mannose type O-glycan biosynthesis - Paenibacillus sp. FSL R5-0345
KEGG pathway paef00515
Class: Metabolism > Glycan biosynthesis and metabolism

Biosynthesis of mammalian O-mannosyl glycans is initiated by the transfer of mannose from mannose-P-Dol to serine or threonine residue, followed by extensions with N-acetylglucosamine (GlcNAc) and galactose (Gal) to generate core M1, M2 and M3 glycans. Core M1 and M2 glycans can then be further attached by fucose residues, sialic acid terminals and sulfatded glucuroinc acid terminals. Core M3 glycan is involved in the synthesis of alpha-dystroglycan, a heavily glycosylated protein found in muscle and brain tissues. Core M3 glycan contains a tandem repeat of ribitol 5-phosphate (Rbo5P) and -alpha3-GlcA-beta3-Xyl- repeating structures. Defects of genes encoding core glycans and modified core M3 glycans are associated with various congenital diseases, such as muscular dystrophies caused by reduced O-mannosylation of alpha-dystroglycan in skeletal muscles.
